Phycisphaera-mikurensis (paromita98/RECONSTRUCTION-OF-GENOME-SCALE-METABOLIC-MODEL): homocysteine and cysteine interconversion
Organism: Phycisphaera mikurensis
20 reactions and 1 gene.

reaction | equation | compartment | EC | gene rule | PMID
L-Cystine L-Cysteine-lyase (deaminating) | H2O + L-Cystine <-> Pyruvate + NH3 + Thiocysteine | cytosol | 4.4.1.1, 4.2.1.15 | NC_017080_1_2502710_2501427 | -
Selenomethionine methanethiol-lyase (deaminating) | H2O + Selenomethionine <-> NH3 + 2-Oxobutyrate + Methaneselenol | cytosol | 4.4.1.11 | NC_017080_1_2502710_2501427 | -
Selenocystathionine Lysteine-lyase (deaminating) | H2O + Selenocystathionine <-> NH3 + 2-Oxobutyrate + Selenocysteine | cytosol | 4.4.1.1, 4.2.1.15 | NC_017080_1_2502710_2501427 | -
O-Acetylhomoserine succinate-lyase (adding cysteine) | Selenocysteine + O-Acetylhomoserine <-> H+ + Acetate + Selenocystathionine | cytosol | 2.5.1.48 | - | -
O-Acetyl-L-homoserine succinate-lyase (adding cysteine) | O-Acetyl-L-homoserine + L-Cysteine <-> H+ + Acetate + Cystathionine | cytosol | 2.5.1.48 | - | -
L-cystathionine cysteine-lyase (deaminating; 2-oxobutanoate-forming) | H2O + Cystathionine -> NH3 + 2-Oxobutyrate + L-Cysteine | cytosol | 4.4.1.1, 4.2.1.15 | NC_017080_1_2502710_2501427 | -
L-Cysteine hydrogen-sulfide-lyase (deaminating; pyruvate-forming) | H2O + L-Cysteine -> Pyruvate + H+ + NH3 + H2S | cytosol | 4.4.1.1, 4.2.1.15 | NC_017080_1_2502710_2501427 | -
O4-succinyl-L-homoserine:hydrogen sulfide S-(3-amino-3-carboxypropyl)transferase | H2S + O-Succinyl-L-homoserine <-> Succinate + Homocysteine | cytosol | 2.5.1.48 | - | -
O-Succinyl-L-homoserine succinate-lyase (adding cysteine) | H+ + Succinate + Cystathionine <-> L-Cysteine + O-Succinyl-L-homoserine | cytosol | 2.5.1.48 | - | -
O-Succinyl-L-homoserine succinate-lyase (adding cysteine) | L-Cysteine + O-Succinyl-L-homoserine <-> H+ + Succinate + (2R)-2-azaniumyl-4-{[(2R)-2-azaniumyl-2-carboxylatoethyl]sulfanyl}butanoate | cytosol | 2.5.1.48 | - | -
O4-succinyl-L-homoserine:L-selenocysteine Se-(3-amino-3-carboxypropyl)transferase | Selenocysteine + O-Succinylhomoserine <-> H+ + Succinate + Selenocystathionine | cytosol | 2.5.1.48 | - | -
Selenocystathionine L-homocysteine-lyase (deaminating) | H2O + Selenocystathionine -> Pyruvate + NH3 + Selenohomocysteine | cytosol | 4.4.1.13, 4.4.1.6, 4.4.1.8 | - | -
O-phosphorylhomoserine:selenocysteine Se-(3-amino-3-carboxypropyl)transferase | Selenocysteine + O-Phosphorylhomoserine <-> H+ + Phosphate + Selenocystathionine | cytosol | 2.5.1.48 | - | -
L-cystathionine L-homocysteine-lyase (deaminating; pyruvate-forming) | H2O + (2R)-2-azaniumyl-4-{[(2R)-2-azaniumyl-2-carboxylatoethyl]sulfanyl}butanoate -> Pyruvate + NH3 + Homocysteine | cytosol | 4.4.1.13, 4.4.1.6, 4.4.1.8 | - | -
O-succinylhomoserine lyase (methanethiol) | MTTL + O-Succinyl-L-homoserine -> H+ + L-Methionine + Succinate | cytosol | 2.5.1.48 | - | -
Cystathionine L-homocysteine-lyase (deaminating) | H2O + Cystathionine -> Pyruvate + NH3 + Homocysteine | cytosol | 4.4.1.13, 4.4.1.6, 4.4.1.8 | - | -
O-phosphorylhomoserine:selenocysteine Se-(3-amino-3-carboxypropyl)transferase | O-Phospho-L-homoserine + Selenocysteine -> Phosphate + Selenocystathionine | cytosol | 2.5.1.48 | - | -
S-Alkyl-L-cysteine alkylthiol-lyase (deaminating) | H+ + H2O + S-Alkyl-L-cysteine -> Pyruvate + NH3 + Alkyl thiol | cytosol | 4.4.1.13, 4.4.1.6, 4.4.1.8 | - | -
RS-CH2-CH(NH3+)COO- thiol-lyase (deaminating) | H+ + H2O + S-Aryl-L-cysteine -> Pyruvate + NH3 + RSH | cytosol | 4.4.1.13, 4.4.1.6, 4.4.1.8 | - | -
2-Aminobut-2-enoate aminohydrolase (spontaneous) | H2O + 2-Aminobut-2-enoate -> NH3 + 2-Oxobutyrate | cytosol | 4.4.1.2 | NC_017080_1_2502710_2501427 | -